One subsystem of Lactobacillus brevis KB290 (Tjmoutinho/Lactobacillus), a genome-scale metabolic model of Levilactobacillus brevis KB290: 3 reactions and 2 genes.
The model file names no subsystems; reactions are grouped by the subsystem or pathway that their identifiers have in BiGG, VMH, KEGG or MetaCyc, so a group may be only a fragment of its pathway.

1. glutamate racemase, EC 5.1.1.3
   L-Glutamate <-> D-Glutamate  (cytosol)
   Genes: 1001583_._3_._peg_._843

2. UDP-N-acetylmuramoyl-L-alanine:D-glutamate ligase(ADP-forming), EC 6.3.2.9
   ATP + D-Glutamate + UDP-N-acetylmuramoyl-L-alanine -> ADP + Phosphate + H+ + UDP-N-acetylmuramoyl-L-alanyl-D-glutamate  (cytosol)
   Genes: 1001583_._3_._peg_._1381

3. UDP-N-acetylmuramate:L-alanine ligase (ADP-forming), EC 6.3.2.8
   ATP + L-Alanine + UDP-MurNAc -> ADP + Phosphate + H+ + UDP-N-acetylmuramoyl-L-alanine  (cytosol)

Genes: 1001583_._3_._peg_._1381, 1001583_._3_._peg_._843

Subsystem: D-Glutamine and D-glutamate metabolism